AGORA2 Streptococcus agalactiae GB00300: Cholesterol metabolism
Organism: Streptococcus agalactiae GB00300
3 reactions and 2 genes.

reaction | equation | compartment | EC | gene rule | PMID
Dimethylallyltranstransferase | Dimethylallyl diphosphate + Isopentenyl diphosphate → Geranyl diphosphate + Diphosphate | cytosol | 2.5.1.1 | unknown genes and SAG0324_RS114205 | -
Geranyltranstransferase | Geranyl diphosphate + Isopentenyl diphosphate → Farnesyl diphosphate + Diphosphate | cytosol | 2.5.1.10 | (unknown gene and SAG0324_RS114205 and unknown genes or SAG0324_RS114205 | -
Farnesyltranstransferase (Trans, Trans, Cis-Geranylgeranyl Diphosphate-Generating) | Farnesyl diphosphate + Isopentenyl diphosphate → Diphosphate + trans,trans,cis-Geranylgeranyl diphosphate | cytosol | 2.5.1.- | SAG0324_RS121430 | -

Genes: SAG0324_RS114205, SAG0324_RS121430